Pathway: Biotin metabolism - Rickettsia typhi TH1527
KEGG pathway rtt00780
Organism: Rickettsia typhi TH1527 (Prokaryotes > Bacteria > Alphaproteobacteria > Rickettsia)
Genes are placed on KEGG's reference pathway by orthology. The organism may not use every step.
Class: Metabolism > Metabolism of cofactors and vitamins

Pimeloyl-ACP biosynthesis, BioC-BioH pathway, malonyl-ACP => pimeloyl-ACP (module M00572, partly present)
(1) Malonyl-[acyl-carrier protein] => Malonyl-[acp] methyl ester. Reaction R09543. No gene is listed for this step.
(2) Malonyl-[acp] methyl ester => 3-Ketoglutaryl-[acp] methyl ester. Malonyl-[acp] methyl ester + Malonyl-[acyl-carrier protein] <=> 3-Ketoglutaryl-[acp] methyl ester + CO2 + Acyl-carrier protein (R10115, EC 2.3.1.179). Catalysed by 3-oxoacyl-[acyl-carrier-protein] synthase II: RTTH1527_03610.
(3) 3-Ketoglutaryl-[acp] methyl ester => 3-Hydroxyglutaryl-[acp] methyl ester. 3-Ketoglutaryl-[acp] methyl ester + NADPH + H+ <=> 3-Hydroxyglutaryl-[acp] methyl ester + NADP+ (R10116, EC 1.1.1.100). Catalysed by 3-oxoacyl-[acyl-carrier protein] reductase: fabG (RTTH1527_03600).
(4) 3-Hydroxyglutaryl-[acp] methyl ester => Enoylglutaryl-[acp] methyl ester. 3-Hydroxyglutaryl-[acp] methyl ester <=> Enoylglutaryl-[acp] methyl ester + H2O (R10117, EC 4.2.1.59). Catalysed by 3-hydroxyacyl-[acyl-carrier-protein] dehydratase: fabZ (RTTH1527_00035).
(5) Enoylglutaryl-[acp] methyl ester => Glutaryl-[acp] methyl ester. Enoylglutaryl-[acp] methyl ester + NADPH + H+ <=> Glutaryl-[acp] methyl ester + NADP+ (R10118, EC 1.3.1.10). Catalysed by enoyl-[acyl-carrier protein] reductase I: RTTH1527_01725.
(6) Glutaryl-[acp] methyl ester => 3-Ketopimeloyl-[acp] methyl ester. Glutaryl-[acp] methyl ester + Malonyl-[acyl-carrier protein] <=> 3-Ketopimeloyl-[acp] methyl ester + CO2 + Acyl-carrier protein (R10119, EC 2.3.1.179). Catalysed by 3-oxoacyl-[acyl-carrier-protein] synthase II: RTTH1527_03610.
(7) 3-Ketopimeloyl-[acp] methyl ester => 3-Hydroxypimeloyl-[acp] methyl ester. 3-Ketopimeloyl-[acp] methyl ester + NADPH + H+ <=> 3-Hydroxypimeloyl-[acp] methyl ester + NADP+ (R10120, EC 1.1.1.100). Catalysed by 3-oxoacyl-[acyl-carrier protein] reductase: fabG.
(8) 3-Hydroxypimeloyl-[acp] methyl ester => Enoylpimeloyl-[acp] methyl ester. 3-Hydroxypimeloyl-[acp] methyl ester <=> Enoylpimeloyl-[acp] methyl ester + H2O (R10121, EC 4.2.1.59). Catalysed by 3-hydroxyacyl-[acyl-carrier-protein] dehydratase: fabZ.
(9) Enoylpimeloyl-[acp] methyl ester => Pimeloyl-[acyl-carrier protein] methyl ester. Enoylpimeloyl-[acp] methyl ester + NADPH + H+ <=> Pimeloyl-[acyl-carrier protein] methyl ester + NADP+ (R10122, EC 1.3.1.10). Catalysed by enoyl-[acyl-carrier protein] reductase I: RTTH1527_01725.
(10) Pimeloyl-[acyl-carrier protein] methyl ester => Pimeloyl-[acyl-carrier protein]. Reaction R09725. No gene is listed for this step.

Further reactions
  Biotin => Biotinyl-5'-AMP. ATP + Biotin <=> Diphosphate + Biotinyl-5'-AMP (R01074, EC 6.3.4.15). Catalysed by BirA family transcriptional regulator, biotin operon repressor / biotin---[acetyl-CoA-carboxylase] ligase: RTTH1527_02525.
  Biotinyl-5'-AMP => Holo-[carboxylase]. Biotinyl-5'-AMP + Apo-[carboxylase] <=> AMP + Holo-[carboxylase] (R05145, EC 6.3.4.15). Catalysed by BirA family transcriptional regulator, biotin operon repressor / biotin---[acetyl-CoA-carboxylase] ligase: RTTH1527_02525.
